AGORA2 Escherichia coli KTE88: Zeatin biosynthesis
Organism: Escherichia coli KTE88
3 reactions and 5 genes.

reaction | equation | compartment | EC | gene rule | PMID
2IPDPIPT: 2-Isopentenyl-diphosphate:ATP delta2-isopentenyltransferase | ATP + Dimethylallyl diphosphate + H+ ⇌ Isopentenyladenosine-5-triphosphate + Diphosphate | cytosol | - | WGS_RS08105 or WP_000764750.1 | -
ASAL: O-Acetyl-L-serine acetate-lyase (adding N6-substituted adenine) | O-Acetyl-L-serine + trans-Zeatin ⇌ Acetate + H+ + Lupinate | cytosol | - | WP_001082216.1 or WP_001192278.1 or WP_001109185.1 | -
IPDPIPT: 2-Isopentenyl-diphosphate:ADP delta2-isopentenyltransferase | ADP + Dimethylallyl diphosphate + H+ ⇌ Isopnetenyladenosine-5-diphosphate + Diphosphate | cytosol | - | WP_000764750.1 or WGS_RS08105 | -